De Novo Triacylglycerol Biosynthesis TG(16:0/20:0/22:5(4Z,7Z,10Z,13Z,16Z)) (SMP0089344, PW090364)

Organism: Rattus norvegicus
Category: Metabolic
Propagated by homology from PW018582

Summary:
A triglyceride (TG, triacylglycerol, TAG, or triacylglyceride) is an ester derived from glycerol and three fatty acids. Triglycerides are the main constituents of body fat in humans and other animals, as well as vegetable fat. They are also present in the blood to enable the bidirectional transference of adipose fat and blood glucose from the liver, and are a major component of human skin oils (Wikipedia). De novo biosynthesis of triglycerides is also known as the phosphatidic acid pathway, and it is mainly associated with the liver and adipose tissue. All membrane-localized enzymes are coloured dark green in the image. First, dihydroxyacetone phosphate (or glycerone phosphate) from glycolysis is used by the cytosolic enzyme glycerol-3-phosphate dehydrogenase [NAD(+)] to synthesize sn-glycerol 3-phosphate. Second, the mitochondrial outer membrane enzyme glycerol-3-phosphate acyltransferase esterifies an acyl-group to the sn-1 position of sn-glycerol 3-phosphate to form 1-acyl-sn-glycerol 3-phosphate (lysophosphatidic acid or LPA). The next three steps are localized to the endoplasmic reticulum membrane. The enzyme 1-acyl-sn-glycerol-3-phosphate acyltransferase converts LPA into phosphatidic acid (1,2-diacyl-sn-glycerol 3-phosphate) by esterifying an acyl-group to the sn-2 position of the glycerol backbone. Next, magnesium-dependent phosphatidate phosphatase catalyzes the conversion of phosphatidic acid into diacylglycerol. Last, the enzyme diacylglycerol O-acyltransferase synthesizes triacylglycerol from diacylglycerol and a fatty acyl-CoA.

Proteins:
Glycerol-3-phosphate dehydrogenase [NAD(+)] (Gpd1l, D3ZAP9); Glycerol-3-phosphate acyltransferase 2, mitochondrial (Gpat2, D3ZI76); 1-acylglycerol-3-phosphate O-acyltransferase 1; Lipin 2; Diacylglycerol O-acyltransferase 1 (Dgat1, Q9ERM3)

Metabolites:
Coenzyme A; DG(16:0/20:0/0:0); Dihydroxyacetone phosphate; Eicosanoyl-CoA; Glycerol 3-phosphate; Hydrogen Ion; LPA(16:0/0:0); NAD; NADH; Osbondoyl-CoA; PA(16:0/20:0); Palmityl-CoA; Phosphate; TG(16:0/20:0/22:5(4Z,7Z,10Z,13Z,16Z)); Water

Reactions and transport:
1. NADH + Dihydroxyacetone phosphate + Hydrogen Ion => NAD + Glycerol 3-phosphate; catalyst: Glycerol-3-phosphate dehydrogenase [NAD(+)], cytoplasmic (Gpd1l)
2. Palmityl-CoA + Glycerol 3-phosphate => Coenzyme A + LPA(16:0/0:0); catalyst: Glycerol-3-phosphate acyltransferase 2, mitochondrial (Gpat2)
3. Transport: LPA(16:0/0:0) [Mitochondrial Outer Membrane] => LPA(16:0/0:0) [Endoplasmic Reticulum Membrane]
4. Eicosanoyl-CoA + LPA(16:0/0:0) => Coenzyme A + PA(16:0/20:0); catalyst: 1-acylglycerol-3-phosphate O-acyltransferase 1
5. Water + PA(16:0/20:0) => DG(16:0/20:0/0:0) + Phosphate; catalyst: Lipin 2
6. DG(16:0/20:0/0:0) + Osbondoyl-CoA => Coenzyme A + TG(16:0/20:0/22:5(4Z,7Z,10Z,13Z,16Z)); catalyst: Diacylglycerol O-acyltransferase (Dgat1)

Linked pathways:
Glycolysis via Dihydroxyacetone phosphate